One subsystem of S95_minglc_871_04-11-2021 (andreas-wagner-uzh/community-assembly-2022), a genome-scale metabolic model of an organism or community that the file does not name: 4 reactions.
The model file names no subsystems; reactions are grouped by the subsystem or pathway that their identifiers have in BiGG, VMH, KEGG or MetaCyc, so a group may be only a fragment of its pathway.

- ru5p-D → for + db4p in the cytosol. 3,4-Dihydroxy-2-butanone 4-phosphate synthase, no gene assigned.
- 4r5au + db4p → 2 H2O + Phosphate + dmlz in the cytosol. 6,7-Dimethyl-8-(1-D-ribityl)lumazine:6,7-dimethyl-8-(1-D-ribityl), no gene assigned.
- 3 H2O + GTP → PPi + for + 25drapp in the cytosol. GTP 7,8-8,9-dihydrolase (pyrophosphate-forming), no gene assigned.
- H2O + 25drapp → NH3 + 5apru in the cytosol. 2,5-Diamino-6-hydroxy-4-(5-phosphoribosylamino)-pyrimidine, no gene assigned.

Subsystem: Riboflavin metabolism